Path2Models BMID000000142540: Isoquinoline alkaloid biosynthesis
Organism: Mycobacterium tuberculosis str. Beijing/NITR203
3 reactions and 4 genes.
The model assigns no subsystems; reactions are grouped by the KEGG pathway of their KEGG reaction, so a group may be only a fragment of its pathway. Arrows are two-way because the pipeline did not curate directions.

reaction | equation | compartment | EC | gene rule | PMID
MNXR222_i: 4-(2-Aminoethyl)-1,2-benzenediol:oxygen oxidoreductase(deaminating)(flavin-containing) | H2O + dopamine + dioxygen <-> 3,4-dihydroxyphenylacetaldehyde + NH4(+) + hydrogen peroxide | intracellular | 1.4.3.21, 1.4.3.4, 1.4.3.6, 1.4.9.2 | J112_16995 | -
MNXR14134_i: L-Tyrosine:oxygen oxidoreductase (deaminating) | H(+) + H2O + dioxygen + L-tyrosine zwitterion <-> H(+) + NH4(+) + 3-(4-hydroxyphenyl)pyruvate + hydrogen peroxide | intracellular | 1.4.3.2 | J112_08570 or J112_11970 or J112_20280 | -
MNXR32524_i: L-tyrosine:2-oxoglutarate aminotransferase | 2-oxoglutarate + L-tyrosine zwitterion <-> 3-(4-hydroxyphenyl)pyruvate + L-glutamate | intracellular | 2.6.1.1, 2.6.1.5, 2.6.1.57, 2.6.1.9 | J112_08570 or J112_11970 or J112_20280 | -